AGORA 1.03 Staphylococcus xylosus NJ: genome-scale metabolic model of Staphylococcus xylosus NJ
AGORA reconstructs the metabolism of human gut microbes semi-automatically (Magnusdottir et al. 2017, PMID 27893703).

The model has 1530 reactions, 1264 metabolites and 971 genes. Metabolites by compartment: cytosol 1109, extracellular space 155.

Subsystems (reactions, genes):
- Transport, extracellular: 184, 157
- Exchange/demand reaction: 170, 113
- Glycerophospholipid metabolism: 164, 29
- Fatty acid synthesis: 141, 22
- Cell wall biosynthesis: 82, 37
- Nucleotide interconversion: 71, 38
- Valine, leucine, and isoleucine metabolism: 38, 30
- Glycolysis/gluconeogenesis: 36, 49
- Arginine and proline metabolism: 33, 40
- Folate metabolism: 30, 26
- Methionine and cysteine metabolism: 28, 30
- Glycine, serine, alanine, and threonine metabolism: 26, 32
- Pentose phosphate pathway: 26, 30
- Citric acid cycle: 24, 25
- Pyrimidine synthesis: 24, 15
- Ubiquinone and other terpenoid-quinone biosynthesis: 22, 13
- Pyruvate metabolism: 19, 34
- Peptide metabolism: 18, 3
- Histidine metabolism: 17, 27
- Purine catabolism: 15, 13
- Aminosugar metabolism: 15, 16
- Vitamin B2 metabolism: 15, 15
- Pyrimidine catabolism: 13, 8
- NAD metabolism: 13, 9
- Pentose and glucuronate interconversions: 12, 16
- Vitamin B12 metabolism: 12, 7
- Phenylalanine metabolism: 12, 14
- CoA synthesis: 11, 12
- Lysine metabolism: 11, 8
- Purine synthesis: 11, 12
- Alanine and aspartate metabolism: 11, 10
- Reactions with no subsystem: 11, 20
- Fructose and mannose metabolism: 11, 14
- Propanoate metabolism: 10, 14
- Glutamate metabolism: 10, 12
- Tryptophan metabolism: 10, 12
- Heme synthesis: 10, 10
- Thiamine metabolism: 10, 12
- Fatty acid oxidation: 9, 9
- Urea cycle: 9, 11
- Galactose metabolism: 9, 9
- Biotin metabolism: 8, 15
- Glyoxylate and dicarboxylate metabolism: 8, 18
- Vitamin B6 metabolism: 7, 6
- Sulfur metabolism: 7, 9
- Terpenoid backbone biosynthesis: 7, 7
- Starch and sucrose metabolism: 7, 6
- Unassigned: 7, 14
- Butanoate metabolism: 6, 5
- Squalene and cholesterol synthesis: 6, 8
- Cholesterol metabolism: 5, 6
- Nitrogen metabolism: 5, 7
- Tyrosine metabolism: 4, 7
- beta-Alanine metabolism: 4, 11
- Nucleotide salvage pathway: 4, 4
- Oxidative phosphorylation: 3, 5
- Tetrahydrobiopterin metabolism: 3, 3
- Miscellaneous: 3, 3
- Naphthalene degradation: 3, 1
- Inositol phosphate metabolism: 3, 1
- ROS detoxification: 3, 9
- Polycyclic aromatic hydrocarbon degradation: 2, 1
- Benzoate degradation: 2, 2
- Aminobenzoate degradation: 2, 3
- Methane metabolism: 2, 5
- Glutathione metabolism: 2, 4
- tRNA Charging: 2, 2
- Selenoamino acid metabolism: 2, 2
- Ascorbate and aldarate metabolism: 1, 1
- Biosynthesis of siderophore group nonribosomal peptides: 1, 1
- Lipopolysaccharide biosynthesis: 1, 1
- Taurine and hypotaurine metabolism: 1, 1
- Plant polysaccharide degradation: 1, 1
- Vitamin A metabolism: 1, 3
- Lipoate metabolism: 1, 3
- Nucleotide sugar metabolism: 1, 1
- Others: 1, 1
- Bile acid synthesis: 1, 3

Biomass reaction biomass038: 0.0079397 10-Formyltetrahydrofolate + 0.0079397 2-Demethylmenaquinone 8 + 0.0079397 5-Methyltetrahydrofolate + 0.0079397 acyl carrier protein + 0.0018061 Peptidoglycan polymer (n subunits) + 0.0079397 Adenosylcobalamin + 0.0018061 Anteisoheptadecanoyllipoteichoic acid (n=24), linked, unsubstituted + 0.0018061 Anteisoheptadecanoyllipoteichoic acid (n=24), linked, N-acetyl-D-glucosamine + 0.0018061 Anteisoheptadecanoyllipoteichoic acid (n=24), linked, D-alanine substituted + 0.0018061 Anteisoheptadecanoyllipoteichoic acid (n=24), linked, glucose substituted + 0.26756 L-alanine + 0.0079397 S-Adenosyl-L-methionine + 0.1934 L-argininium(1+) + 0.14833 L-asparagine + 0.14833 L-aspartate(1-) + 41.2914 ATP + 0.0079397 calcium(2+) + 0.0079397 Chloride + 0.0085871 cardiolipin (tetraoctadecanoyl, n-C18:0) + 0.0085871 cardiolipin (14-methyl-hexadecanoyl, anteiso-C17) + 0.0085871 cardiolipin (15-methyl-hexadecanoyl, iso-C17) + 0.0079397 Coenzyme A + 0.0079397 Co2+ + 0.026124 CTP + 0.0079397 Cu2+ + 0.056954 L-cysteine + 0.018166 dATP + 0.0087122 dCTP + 0.0087122 dGTP + DNA replication + 0.018166 dTTP + 0.0079397 Flavin adenine dinucleotide oxidized + 0.0079397 Fe2+ + 0.0079397 Fe3+ + 0.26101 L-glutamine + 0.26101 L-glutamate(1-) + 0.40933 Glycine + 0.0018061 glycerol teichoic acid (n=45), linked, unsubstituted + 0.0018061 glycerol teichoic acid (n=45), linked, D-ala substituted + 0.0018061 glycerol teichoic acid (n=45), linked, glucose substituted + 0.0079397 Reduced glutathione + 0.042403 GTP + 41.257 proton + 0.081948 L-histidine + 0.0018061 Isoheptadecanoyllipoteichoic acid (n=24), linked, unsubstituted + 0.0018061 Isoheptadecanoyllipoteichoic acid (n=24), linked, N-acetyl-D-glucosamine + 0.0018061 Isoheptadecanoyllipoteichoic acid (n=24), linked, D-alanine substituted + 0.0018061 Isoheptadecanoyllipoteichoic acid (n=24), linked, glucose substituted + 0.27043 L-isoleucine + 0.0079397 potassium + 0.34746 L-leucine + 0.3237 L-lysinium(1+) + 0.1135 L-methionine + 0.0079397 magnesium + 0.0079397 Mn2+ + 0.0079397 Menaquinone 8 + 0.0079397 Nicotinamide adenine dinucleotide + 0.0079397 Nicotinamide adenine dinucleotide phosphate + 0.0085871 phosphatidylethanolamine (dioctadecanoyl, n-C18:0) + 0.0085871 Phosphatidylethanolamine (14-methyl-hexadecanoyl, anteiso-C17) + 0.0085871 Phosphatidylethanolamine (15-methyl-hexadecanoyl, iso-C17) + 0.0085871 Phosphatidylglycerol (dioctadecanoyl, n-C18:0) + 0.0085871 Phosphatidylglycerol (14-methyl-hexadecanoyl, anteiso-C17) + 0.0085871 Phosphatidylglycerol (15-methyl-hexadecanoyl, iso-C17) + 0.17619 L-phenylalanine + 0.0079397 Protoheme + 0.16103 L-proline + Protein biosynthesis + 0.0079397 Putrescine + 0.0079397 Pyridoxal 5-phosphate + 0.0079397 Ubiquinone-8 + 0.0079397 Riboflavin + RNA transcription + 0.21675 L-serine + 0.0079397 Siroheme + 0.0079397 sulfate + 0.0079397 Spermidine + 0.0018061 Stearoyllipoteichoic acid (n=24), linked, unsubstituted + 0.0018061 Stearoyllipoteichoic acid (n=24), linked, N-acetyl-D-glucosamine + 0.0018061 Stearoyllipoteichoic acid (n=24), linked, D-alanine substituted + 0.0018061 Stearoyllipoteichoic acid (n=24), linked, glucose substituted + 0.0018061 minor teichoic acid (acetylgalactosamine glucose phosphate, n=30) + 0.0079397 5,6,7,8-Tetrahydrofolate + 0.0079397 Thiamine diphosphate + 0.18684 L-threonine + 0.054496 L-tryptophan + 0.11104 L-tyrosine + 0.0018061 Undecaprenyl diphosphate + 0.028225 UTP + 0.30772 L-valine + 0.0079397 Zinc => 0.0072242 Peptidoglycan polymer (n-1 subunits) + 41.257 ADP + 0.0079397 apoprotein + Produced biomass + 0.0079397 Cobinamide + 0.0079397 5,6-Dimethylbenzimidazole + 45.354 Water + 41.2491 hydrogenphosphate + 0.1849 Diphosphate